AGORA2 Enterobacter nov ERR2221289: Aminosugar metabolism
Organism: Enterobacter nov ERR2221289
15 reactions and 17 genes.

1. N-Acetylneuraminate lyase (ACNML), EC 4.1.3.3
   N-acetylneuraminate → N-acetyl-D-mannosamine + Pyruvate  (cytosol)
   Genes: ERR2221289.contigs.RAST.CDS.5672 or ERR2221289.contigs.RAST.CDS.5484
   Rhea 23299; KEGG R01811; MetaNetX MNXR95296

2. N-Acetyl-D-Mannosamine Kinase (AMANK), EC 2.7.1.60
   N-acetyl-D-mannosamine + ATP → N-acetyl-D-mannosamine 6-phosphate(2-) + ADP + H+  (cytosol)
   Genes: ERR2221289.contigs.RAST.CDS.5669 or ERR2221289.contigs.RAST.CDS.4406
   Rhea 25256; KEGG R02705; MetaNetX MNXR95805

3. N-acetylmannosamine 6-phosphate epimerase (AMANAPEr), EC 5.1.3.9
   N-acetyl-D-mannosamine 6-phosphate(2-) ⇌ N-acetyl-D-glucosamine 6-phosphate(2-)  (cytosol)
   Genes: ERR2221289.contigs.RAST.CDS.5670
   MetaNetX MNXR81674

4. N-Acetylglucosamine-6-Phosphate Deacetylase (AGDC), EC 3.5.1.25
   N-acetyl-D-glucosamine 6-phosphate(2-) + H2O → Acetate + D-Glucosamine 6-phosphate  (cytosol)
   Genes: ERR2221289.contigs.RAST.CDS.2825
   Rhea 22939; KEGG R02059; MetaNetX MNXR95528

5. Glucosamine-6-Phosphate Deaminase (G6PDA), EC 3.5.99.6
   D-Glucosamine 6-phosphate + H2O → D-Fructose 6-phosphate + Ammonium  (cytosol)
   Genes: ERR2221289.contigs.RAST.CDS.2826
   Rhea 12175; KEGG R00765; MetaNetX MNXR99905

6. Glutamine-Fructose-6-Phosphate Transaminase (GF6PTA), EC 2.6.1.16
   D-Fructose 6-phosphate + L-glutamine → D-Glucosamine 6-phosphate + L-glutamate  (cytosol)
   Genes: ERR2221289.contigs.RAST.CDS.2018 or ERR2221289.contigs.RAST.CDS.1402 or ERR2221289.contigs.RAST.CDS.2017
   MetaNetX MNXR100107

7. UDP-N-acetyl-D-glucosamine 2-epimerase (Hydrolysis) (UAG2EMA), EC 3.2.1.183, 5.1.3.14, 5.1.3.7
   H2O + UDP-N-acetyl-alpha-D-glucosamine(2-) ⇌ N-acetyl-D-mannosamine + H+ + UDP  (cytosol)
   Genes: ERR2221289.contigs.RAST.CDS.1231
   KEGG R00414; MetaNetX MNXR105025

8. Hexokinase (D-Glucosamine:ATP) (HEX10), EC 2.7.1.1, 2.7.1.8
   ATP + D-Glucosamine → ADP + D-Glucosamine 6-phosphate + H+  (cytosol)
   Rhea 10951; KEGG R01961; MetaNetX MNXR100613

9. UDP-N-Acetylglucosamine Diphosphorylase (UAGDP), EC 2.7.7.23
   N-Acetyl-D-glucosamine 1-phosphate + H+ + UTP → Diphosphate + UDP-N-acetyl-alpha-D-glucosamine(2-)  (cytosol)
   Genes: ERR2221289.contigs.RAST.CDS.1403 and ERR2221289.contigs.RAST.CDS.1403
   MetaNetX MNXR105033

10. UDP-N-acetylglucosamine 2-epimerase (UAG2E), EC 5.1.3.14
   UDP-N-acetyl-alpha-D-glucosamine(2-) ⇌ UDP-N-acetyl-D-mannosamine  (cytosol)
   Genes: ERR2221289.contigs.RAST.CDS.1231
   MetaNetX MNXR55976

11. UDP-N-acetyl-D-mannosamine oxidoreductase (UACMAMO), EC 1.1.1.336
   H2O + 2 NAD+ + UDP-N-acetyl-D-mannosamine → 3 H+ + 2 NADH + UDP-N-acetyl-D-mannosaminouronate  (cytosol)
   Genes: ERR2221289.contigs.RAST.CDS.1232
   MetaNetX MNXR55975

12. UDP-N-Acetylglucosamine 4-Epimerase (UAG4E), EC 5.1.3.7
   UDP-N-acetyl-alpha-D-glucosamine(2-) ⇌ UDP-N-acetyl-D-galactosamine(2-)  (cytosol)
   Genes: ERR2221289.contigs.RAST.CDS.2913 or ERR2221289.contigs.RAST.CDS.2913
   MetaNetX MNXR55978

13. UDP-N-acetylglucosamine acyltransferase (UAGAAT), EC 2.3.1.129
   (R)-3-Hydroxytetradecanoyl-[acyl-carrier protein] + UDP-N-acetyl-alpha-D-glucosamine(2-) ⇌ acyl carrier protein + UDP-3-O-(3-hydroxytetradecanoyl)-N-acetylglucosamine  (cytosol)
   Genes: ERR2221289.contigs.RAST.CDS.3774
   MetaNetX MNXR38095

14. UDP-N-acetylglucosamine 1-carboxyvinyltransferase (EC 2.5.1.7) (UAGCVT_r)
   Phosphoenolpyruvate + UDP-N-acetyl-alpha-D-glucosamine(2-) ⇌ phosphate + UDP-N-acetyl-3-O-(1-carboxyvinyl)-D-glucosamine  (cytosol)
   Genes: ERR2221289.contigs.RAST.CDS.5644
   MetaNetX MNXR55980

15. UDPgalactopyranose mutase (UDPGALM), EC 5.4.99.9
   UDP-D-galactose(2-) → UDP-D-galacto-1,4-furanose  (cytosol)
   Genes: ERR2221289.contigs.RAST.CDS.5686
   MetaNetX MNXR55999